Primary bile acid biosynthesis in Lactiplantibacillus plantarum
Subsystem of Lactobacillus plantarum strain RI-405 (Tjmoutinho/Lactobacillus), a genome-scale metabolic model of Lactiplantibacillus plantarum. It holds 6 reactions and 6 genes.
The model file names no subsystems; reactions are grouped by the subsystem or pathway that their identifiers have in BiGG, VMH, KEGG or MetaCyc, so a group may be only a fragment of its pathway.

reaction | equation | compartment | EC | gene rule | PMID
rxn02796_c: chenodeoxycholoyltaurine amidohydrolase | H2O + Taurochenodeoxycholate <=> Taurine + Chenodiol | cytosol | 3.5.1.24, 3.5.1.74 | 1590_._363_._peg_._1465 or 1590_._363_._peg_._752 | -
rxn02015_c: Taurocholate amidohydrolase | H2O + Taurocholate <=> Taurine + Cholate | cytosol | 3.5.1.24 | 1590_._363_._peg_._1465 or 1590_._363_._peg_._752 | -
rxn04068_c: Glycocholate amidohydrolase | H2O + Glycocholate <=> Glycine + Cholate | cytosol | 3.5.1.24 | 1590_._363_._peg_._1465 or 1590_._363_._peg_._752 | -
rxn02795_c: Glycochenodeoxycholate amidohydrolase | H2O + Glycochenodeoxycholate <=> Glycine + Chenodiol | cytosol | 3.5.1.24 | 1590_._363_._peg_._1465 or 1590_._363_._peg_._752 | -
rxn02639_c: 3alpha,7alpha,12alpha-trihydroxy-5beta-cholanoyl-CoA:propanoyl-CoA C-acyltransferase | Propionyl-CoA + Choloyl-CoA <=> CoA + 3alpha,7alpha,12alpha-Trihydroxy-5beta-24-oxocholestanoyl-CoA | cytosol | 2.3.1.176 | 1590_._363_._peg_._1002 or 1590_._363_._peg_._1510 or 1590_._363_._peg_._204 or 1590_._363_._peg_._2093 | -
rxn14138_c: Propanoyl-CoA:acetyl-CoA C-acyltransferase | Propionyl-CoA + Chenodeoxycholoyl-CoA <=> CoA + 3alpha,7alpha-Dihydroxy-5beta-24-oxocholestanoyl-CoA | cytosol | 2.3.1.176 | 1590_._363_._peg_._1002 or 1590_._363_._peg_._1510 or 1590_._363_._peg_._204 or 1590_._363_._peg_._2093 | -

Genes: 1590_._363_._peg_._1465, 1590_._363_._peg_._752, 1590_._363_._peg_._1002, 1590_._363_._peg_._1510, 1590_._363_._peg_._204, 1590_._363_._peg_._2093